One subsystem of 1080_or_mb1_mdr_rdr_dp_mb2_lib_bz_fix (JorgeAEP/JorgeEspejel_MasterThesis), a genome-scale metabolic model of an organism or community that the file does not name: 11 reactions and 5 genes.
The model file names no subsystems; reactions are grouped by the subsystem or pathway that their identifiers have in BiGG, VMH, KEGG or MetaCyc, so a group may be only a fragment of its pathway.

- D-Arabinose 5-phosphate + H2O + Phosphoenolpyruvate → 3-Deoxy-D-manno-octulosonate 8-phosphate + Phosphate in the cytosol. 3-deoxy -D-manno-octulosonic -acid 8-phosphate synthase (EC 2.5.1.55), no gene assigned.
- H2O + 3-Deoxy-D-manno-octulosonate 8-phosphate → 3-Deoxy-D-manno-2-octulosonate + Phosphate in the cytosol. 3-deoxy-manno-octulosonate-8-phosphatase (EC 3.1.3.45), no gene assigned.
- CTP + 3-Deoxy-D-manno-2-octulosonate → CMP-3-deoxy-D-manno-octulosonate + Diphosphate in the cytosol. 3-deoxy-manno-octulosonate cytidylyltransferase (EC 2.7.7.38), no gene assigned.
- CMP-3-deoxy-D-manno-octulosonate + 2,3,2'3'-Tetrakis(beta-hydroxymyristoyl)-D-glucosaminyl-1,6-beta-D-glucosamine 1,4'-bisphosphate → CMP + H+ + KDO-lipid IV(A) in the cytosol. 3-deoxy-D-manno-octulosonic acid transferase (EC 2.4.99.12), no gene assigned.
- CMP-3-deoxy-D-manno-octulosonate + KDO-lipid IV(A) → CMP + H+ + KDO(2)-lipid IV(A) in the cytosol. 3-deoxy-D-manno-octulosonic acid transferase (EC 2.4.99.13), no gene assigned.
- (R)-3-Hydroxytetradecanoyl-[acyl-carrier protein] + UDP-N-acetyl-D-glucosamine ⇌ Acyl carrier protein + UDP-3-O-(3-hydroxytetradecanoyl)-N-acetylglucosamine in the cytosol. UDP-N-acetylglucosamine acyltransferase (EC 2.3.1.129), encoded by NOCFIE_00609 or NOCFIE_04307 or (NOCFIE_00609 and NOCFIE_04307).
- H2O + UDP-3-O-(3-hydroxytetradecanoyl)-N-acetylglucosamine → Acetate + UDP-3-O-(3-hydroxytetradecanoyl)-D-glucosamine in the cytosol. UDP-3-O-acetylglucosamine deacetylase (EC 3.5.1.108), encoded by NOCFIE_03748.
- (R)-3-Hydroxytetradecanoyl-[acyl-carrier protein] + UDP-3-O-(3-hydroxytetradecanoyl)-D-glucosamine → Acyl carrier protein + H+ + UDP-2,3-bis(3-hydroxytetradecanoyl)glucosamine in the cytosol. UDP-3-O-(3-hydroxymyristoyl)glucosamine acyltransferase (EC 2.3.1.191), no gene assigned.
- 2,3-Bis(3-hydroxytetradecanoyl)-beta-D-glucosaminyl 1-phosphate + UDP-2,3-bis(3-hydroxytetradecanoyl)glucosamine → H+ + Lipid A Disaccharide + UDP in the cytosol. Lipid A disaccaride synthase (EC 2.4.1.182), encoded by NOCFIE_04306.
- ATP + Lipid A Disaccharide → ADP + H+ + 2,3,2'3'-Tetrakis(beta-hydroxymyristoyl)-D-glucosaminyl-1,6-beta-D-glucosamine 1,4'-bisphosphate in the cytosol. Tetraacyldisaccharide 4'kinase (EC 2.7.1.130), no gene assigned.
- H2O + UDP-2,3-bis(3-hydroxytetradecanoyl)glucosamine → 2 H+ + 2,3-Bis(3-hydroxytetradecanoyl)-beta-D-glucosaminyl 1-phosphate + UMP in the cytosol. UDP-sugar hydrolase (EC 3.6.1.54), encoded by NOCFIE_03828.

Subsystem: Lipopolysaccharide Biosynthesis / Recycling